One subsystem of model (lightning-sagar/NRNB_demo), a genome-scale metabolic model of an organism or community that the file does not name: 23 reactions and 26 genes.
The model file names no subsystems; reactions are grouped by the subsystem or pathway that their identifiers have in BiGG, VMH, KEGG or MetaCyc, so a group may be only a fragment of its pathway.

- D-Erythrose 4-phosphate + H2O + Phosphoenolpyruvate → 2-Dehydro-3-deoxy-D-arabino-heptonate 7-phosphate + Phosphate in the cytosol. 3-deoxy-D-arabino-heptulosonate 7-phosphate synthetase (EC 2.5.1.54), encoded by NC_000913_3_1682 or NC_000913_3_2564 or NC_000913_3_731.
- 2-Dehydro-3-deoxy-D-arabino-heptonate 7-phosphate → 3-Dehydroquinate + Phosphate in the cytosol. 3-dehydroquinate synthase (EC 4.2.3.4), encoded by NC_000913_3_3318.
- 3-Dehydroquinate → 3-Dehydroshikimate + H2O in the cytosol. 3-dehydroquinate dehydratase, irreversible (EC 4.2.1.10), encoded by NC_000913_3_1670 or NC_000913_3_2557.
- 3-Dehydroshikimate + H+ + Nicotinamide adenine dinucleotide phosphate - reduced ⇌ Nicotinamide adenine dinucleotide phosphate + Shikimate in the cytosol. Shikimate dehydrogenase (EC 1.1.1.25, 1.1.1.282), encoded by NC_000913_3_1669 or NC_000913_3_3210.
- ATP + Shikimate → ADP + H+ + Shikimate 5-phosphate in the cytosol. Shikimate kinase (EC 2.7.1.71), encoded by NC_000913_3_3319 or NC_000913_3_381.
- Phosphoenolpyruvate + Shikimate 5-phosphate ⇌ 5-O-(1-Carboxyvinyl)-3-phosphoshikimate + Phosphate in the cytosol. 3-phosphoshikimate 1-carboxyvinyltransferase (EC 2.5.1.19), encoded by NC_000913_3_884.
- 5-O-(1-Carboxyvinyl)-3-phosphoshikimate → Chorismate + Phosphate in the cytosol. Chorismate synthase (EC 4.2.3.5), encoded by NC_000913_3_2299.
- Chorismate + L-Glutamine → Anthranilate + L-Glutamate + H+ + Pyruvate in the cytosol. Anthranilate synthase (EC 4.1.3.27), encoded by NC_000913_3_1237 or NC_000913_3_777 or (NC_000913_3_1237 and NC_000913_3_1238).
- Anthranilate + 5-Phospho-alpha-D-ribose 1-diphosphate → Diphosphate + N-(5-Phospho-D-ribosyl)anthranilate in the cytosol. Anthranilate phosphoribosyltransferase (EC 2.4.2.18), encoded by NC_000913_3_1237 or NC_000913_3_777.
- N-(5-Phospho-D-ribosyl)anthranilate → 1-(2-Carboxyphenylamino)-1-deoxy-D-ribulose 5-phosphate in the cytosol. Phosphoribosylanthranilate isomerase (irreversible) (EC 5.3.1.24), encoded by NC_000913_3_1236.
- 1-(2-Carboxyphenylamino)-1-deoxy-D-ribulose 5-phosphate + H+ → C'-(3-Indolyl)-glycerol 3-phosphate + CO2 + H2O in the cytosol. Indole-3-glycerol-phosphate synthase (EC 4.1.1.48), encoded by NC_000913_3_1236.
- C'-(3-Indolyl)-glycerol 3-phosphate + L-Serine → Glyceraldehyde 3-phosphate + H2O + L-Tryptophan in the cytosol. Tryptophan synthase (indoleglycerol phosphate) (EC 4.2.1.20), encoded by NC_000913_3_1235 or (NC_000913_3_1234 and NC_000913_3_1235).
- H2O + L-Tryptophan ⇌ Indole + Ammonium + Pyruvate in the cytosol. Tryptophanase (L-tryptophan) (EC 4.1.99.1), encoded by NC_000913_3_3643.
- Indole + L-Serine → H2O + L-Tryptophan in the cytosol. Tryptophan synthase (indole) (EC 4.2.1.122, 4.2.1.20), encoded by NC_000913_3_1235 or (NC_000913_3_1234 and NC_000913_3_1235).
- C'-(3-Indolyl)-glycerol 3-phosphate → Glyceraldehyde 3-phosphate + Indole in the cytosol. Tryptophan synthase (indoleglycerol phosphate) (EC 4.1.2.8, 4.2.1.20), encoded by NC_000913_3_1235 or (NC_000913_3_1234 and NC_000913_3_1235).
- 2-Oxoglutarate + L-Phenylalanine ⇌ L-Glutamate + Phenylpyruvate in the cytosol. Phenylalanine transaminase (EC 2.6.1.1, 2.6.1.5, 2.6.1.57, 2.6.1.9), encoded by NC_000913_3_3698 or NC_000913_3_3969 or NC_000913_3_593 or NC_000913_3_904.
- 2-Oxoglutarate + L-Tyrosine ⇌ 3-(4-Hydroxyphenyl)pyruvate + L-Glutamate in the cytosol. Tyrosine transaminase (EC 2.6.1.1, 2.6.1.5, 2.6.1.57, 2.6.1.9), encoded by NC_000913_3_3698 or NC_000913_3_3969 or NC_000913_3_593 or NC_000913_3_904.
- Chorismate → Prephenate in the cytosol. Chorismate mutase (EC 5.4.99.5), encoded by NC_000913_3_2562 or NC_000913_3_2563.
- Nicotinamide adenine dinucleotide + Prephenate → 3-(4-Hydroxyphenyl)pyruvate + CO2 + Nicotinamide adenine dinucleotide - reduced in the cytosol. Prephenate dehydrogenase (EC 1.3.1.12), encoded by NC_000913_3_2563.
- H+ + Prephenate → CO2 + H2O + Phenylpyruvate in the cytosol. Prephenate dehydratase (EC 4.2.1.51, 4.2.1.91), encoded by NC_000913_3_2562.
- Nicotinamide adenine dinucleotide + Quinate → 3-Dehydroquinate + H+ + Nicotinamide adenine dinucleotide - reduced in the cytosol. Quinate dehydrogenase (EC 1.1.1.24, 1.1.1.282), encoded by NC_000913_3_1669.
- Nicotinamide adenine dinucleotide phosphate + Quinate → 3-Dehydroquinate + H+ + Nicotinamide adenine dinucleotide phosphate - reduced in the cytosol. Quinate dehydrogenase (NADP), encoded by NC_000913_3_1669.
- H2O + Phosphotyrosine → Phosphate + L-Tyrosine in the periplasm. Phospho-L-tyrosine phosphatase (periplasmic), encoded by NC_000913_3_3971.

Genes: NC_000913_3_1237, NC_000913_3_777, NC_000913_3_1238, NC_000913_3_2562, NC_000913_3_2563, NC_000913_3_2299, NC_000913_3_1682, NC_000913_3_2564, NC_000913_3_731, NC_000913_3_3318, NC_000913_3_1670, NC_000913_3_2557, NC_000913_3_1236, NC_000913_3_3698, NC_000913_3_3969, NC_000913_3_593, NC_000913_3_904, NC_000913_3_884, NC_000913_3_1669, NC_000913_3_3210, NC_000913_3_3319, NC_000913_3_381, NC_000913_3_3643, NC_000913_3_1235, NC_000913_3_1234, NC_000913_3_3971

Subsystem: Tyrosine, Tryptophan, and Phenylalanine Metabolism